One subsystem of AGORA2 Bacillus cereus 95, a genome-scale metabolic model of Bacillus cereus 95, version 2.01: 5 reactions and 2 genes.

1. GD1b synthase
   CMP-N-acetyl-beta-neuraminate(2-) + ganglioside GM1 ⇌ CMP + GD1b + H+  (cytosol)
   Genes: BCERE0016_RS20185

2. GD2 synthase
   N-Acetyl-D-galactosaminyl-1,4-beta-N-acetylneuraminyl-2,3-alpha-D- galactosyl-1,4-beta-D-glucosylceramide + CMP-N-acetyl-beta-neuraminate(2-) ⇌ CMP + GD2 + H+  (cytosol)
   Genes: BCERE0016_RS20185

3. GQ1 synthase
   CMP-N-acetyl-beta-neuraminate(2-) + GT1a ⇌ CMP + GQ1 + H+  (cytosol)
   Genes: BCERE0016_RS20185

4. GT1b synthase
   CMP-N-acetyl-beta-neuraminate(2-) + N-acetylneuraminosyl-D-galactosyl-N-acetyl-D-galactosaminyl-(N-acetylneuraminosyl)-D-galactosyl-D-glucosylceramide dianion ⇌ CMP + GT1b + H+  (cytosol)
   Genes: BCERE0016_RS20185

5. Sialidase, Cytosol (Neu2)
   GT1b + H2O → N-acetylneuraminate + GD1b  (cytosol)
   Genes: BCERE0016_RS15100

Genes: BCERE0016_RS20185, BCERE0016_RS15100

Subsystem: O-glycan degradation